Biosynthesis of secondary metabolites - Enterobacteriaceae bacterium FGI 57 (part 3 of 3)
KEGG pathway ebf01110
Organism: Enterobacteriaceae bacterium FGI 57 (Prokaryotes > Bacteria > Enterobacteria > unclassified Enterobacteriaceae)
Genes are placed on KEGG's reference pathway by orthology. The organism may not use every step.

Further reactions
* N-Acetyl-L-glutamate 5-semialdehyde <=> N-Acetyl-L-glutamate 5-phosphate. N-Acetyl-L-glutamate 5-semialdehyde + Orthophosphate + NADP+ <=> N-Acetyl-L-glutamate 5-phosphate + NADPH + H+ (R03443, EC 1.2.1.38). Catalysed by N-acetyl-gamma-glutamyl-phosphate reductase: D782_4404.
* L-Ornithine <=> Putrescine. L-Ornithine <=> Putrescine + CO2 (R00670, EC 4.1.1.17). Catalysed by ornithine decarboxylase: D782_0726, D782_3157.
* N-Methylputrescine <=> 1-Methylpyrrolinium. N-Methylputrescine + Oxygen + H+ <=> 1-Methylpyrrolinium + Hydrogen peroxide + Ammonia (R04027, EC 1.4.3.21). Catalysed by primary-amine oxidase: D782_2334.
* S-Adenosylmethioninamine + Putrescine <=> Spermidine. S-Adenosylmethioninamine + Putrescine <=> 5'-Methylthioadenosine + Spermidine (R01920, EC 2.5.1.16). Catalysed by spermidine synthase: D782_3743.
* sn-Glycerol 3-phosphate <=> Glycerone phosphate. sn-Glycerol 3-phosphate + NAD+ <=> Glycerone phosphate + NADH + H+ (R00842, EC 1.1.1.94). Catalysed by glycerol-3-phosphate dehydrogenase (NAD(P)+): D782_0115.
* sn-Glycerol 3-phosphate <=> Glycerone phosphate. sn-Glycerol 3-phosphate + NADP+ <=> Glycerone phosphate + NADPH + H+ (R00844, EC 1.1.1.94). Catalysed by glycerol-3-phosphate dehydrogenase (NAD(P)+): D782_0115.
* sn-Glycerol 3-phosphate <=> Glycerone phosphate. sn-Glycerol 3-phosphate + FAD <=> Glycerone phosphate + FADH2 (R00848, EC 1.1.5.3). Catalysed by glycerol-3-phosphate dehydrogenase: D782_0292, D782_1409; glycerol-3-phosphate dehydrogenase subunit B: D782_1408; glycerol-3-phosphate dehydrogenase subunit C: D782_1407.
* sn-Glycerol 3-phosphate <=> 1-Acyl-sn-glycerol 3-phosphate. sn-Glycerol 3-phosphate + Acyl-CoA <=> 1-Acyl-sn-glycerol 3-phosphate + CoA (R00851, EC 2.3.1.15). Catalysed by glycerol-3-phosphate O-acyltransferase: D782_4224.
* sn-Glycerol 3-phosphate <=> 1-Acyl-sn-glycerol 3-phosphate. Acyl phosphate + sn-Glycerol 3-phosphate <=> 1-Acyl-sn-glycerol 3-phosphate + Orthophosphate (R12241, EC 2.3.1.275). Catalysed by acyl phosphate:glycerol-3-phosphate acyltransferase: D782_0630.
* D-Ribulose 5-phosphate <=> D-Xylulose 5-phosphate (R01529, EC 5.1.3.1). Catalysed by ribulose-phosphate 3-epimerase: D782_0331, D782_3529.
* 2-Polyprenyl-6-methoxyphenol <=> 2-Polyprenyl-6-methoxy-1,4-benzoquinone. 2-Polyprenyl-6-methoxyphenol + Oxygen <=> 2-Polyprenyl-6-methoxy-1,4-benzoquinone + H2O (R08773, EC 1.14.13.-). Catalysed by 2-octaprenyl-6-methoxyphenol hydroxylase: D782_0804.
* 2-Polyprenyl-6-methoxy-1,4-benzoquinone <=> 2-Polyprenyl-3-methyl-6-methoxy-1,4-benzoquinone. 2-Polyprenyl-6-methoxy-1,4-benzoquinone + S-Adenosyl-L-methionine <=> 2-Polyprenyl-3-methyl-6-methoxy-1,4-benzoquinone + S-Adenosyl-L-homocysteine (R08774). Catalysed by demethylmenaquinone methyltransferase / 2-methoxy-6-polyprenyl-1,4-benzoquinol methylase: D782_4320.
* 2-Polyprenyl-3-methyl-6-methoxy-1,4-benzoquinone <=> 2-Polyprenyl-3-methyl-5-hydroxy-6-methoxy-1,4-benzoquinone. 2-Polyprenyl-3-methyl-6-methoxy-1,4-benzoquinone + Reduced acceptor + Oxygen <=> 2-Polyprenyl-3-methyl-5-hydroxy-6-methoxy-1,4-benzoquinone + Acceptor + H2O (R08775, EC 1.14.13.-). Catalysed by 3-demethoxyubiquinol 3-hydroxylase: D782_3185.
* D-Fructose 6-phosphate <=> D-Fructose 1,6-bisphosphate. ATP + D-Fructose 6-phosphate <=> ADP + D-Fructose 1,6-bisphosphate (R00756, EC 2.7.1.11). Catalysed by 6-phosphofructokinase 1: D782_4434; 6-phosphofructokinase 2: D782_1934.
* D-Fructose 1,6-bisphosphate <=> Glycerone phosphate + D-Glyceraldehyde 3-phosphate (R01068, EC 4.1.2.13). Catalysed by fructose-bisphosphate aldolase, class II: D782_0785; fructose-bisphosphate aldolase, class I: D782_1538.
* D-Glyceraldehyde 3-phosphate <=> Glycerone phosphate (R01015, EC 5.3.1.1). Catalysed by triosephosphate isomerase (TIM): D782_0067.
* D-Glyceraldehyde 3-phosphate <=> 3-Phospho-D-glyceroyl phosphate. D-Glyceraldehyde 3-phosphate + Orthophosphate + NAD+ <=> 3-Phospho-D-glyceroyl phosphate + NADH + H+ (R01061, EC 1.2.1.12). Catalysed by glyceraldehyde 3-phosphate dehydrogenase (phosphorylating): D782_2314, D782_2590.
* D-Glyceraldehyde 3-phosphate + D-Fructose 6-phosphate <=> D-Erythrose 4-phosphate + D-Xylulose 5-phosphate. D-Fructose 6-phosphate + D-Glyceraldehyde 3-phosphate <=> D-Erythrose 4-phosphate + D-Xylulose 5-phosphate (R01067, EC 2.2.1.1). Catalysed by transketolase: D782_0780, D782_1199, D782_4200, D782_4201.
* D-Glyceraldehyde 3-phosphate + Sedoheptulose 7-phosphate <=> D-Xylulose 5-phosphate + D-Ribose 5-phosphate. Sedoheptulose 7-phosphate + D-Glyceraldehyde 3-phosphate <=> D-Ribose 5-phosphate + D-Xylulose 5-phosphate (R01641, EC 2.2.1.1). Catalysed by transketolase: D782_0780, D782_1199, D782_4200, D782_4201.
* D-Ribose 5-phosphate <=> 5-Phospho-alpha-D-ribose 1-diphosphate. ATP + D-Ribose 5-phosphate <=> AMP + 5-Phospho-alpha-D-ribose 1-diphosphate (R01049, EC 2.7.6.1). Catalysed by ribose-phosphate pyrophosphokinase: D782_1878.
* D-Ribose 5-phosphate <=> D-Ribulose 5-phosphate (R01056, EC 5.3.1.6). Catalysed by ribose 5-phosphate isomerase A: D782_0796; ribose 5-phosphate isomerase B: D782_2342.
* D-Glyceraldehyde 3-phosphate + Sedoheptulose 7-phosphate <=> D-Erythrose 4-phosphate + D-Fructose 6-phosphate. Sedoheptulose 7-phosphate + D-Glyceraldehyde 3-phosphate <=> D-Erythrose 4-phosphate + D-Fructose 6-phosphate (R08575, EC 2.2.1.2). Catalysed by transaldolase: D782_3856.
* D-Fructose 6-phosphate <=> D-Fructose 1,6-bisphosphate. D-Fructose 1,6-bisphosphate + H2O <=> D-Fructose 6-phosphate + Orthophosphate (R00762, EC 3.1.3.11). Catalysed by fructose-1,6-bisphosphatase II: D782_0072; fructose-1,6-bisphosphatase I: D782_4032.
* L-2-Aminoadipate <=> 2-Oxoadipate. L-2-Aminoadipate + 2-Oxoglutarate <=> 2-Oxoadipate + L-Glutamate (R01939, EC 2.6.1.39). Catalysed by 2-aminoadipate transaminase: D782_3268.
* 2-Oxoadipate <=> Glutaryl-CoA. 2-Oxoadipate + CoA + NAD+ <=> Glutaryl-CoA + CO2 + NADH + H+ (R01933, EC 1.2.1.-). Catalysed by dihydrolipoyl dehydrogenase: D782_3754; 2-oxoglutarate dehydrogenase E2 component (dihydrolipoamide succinyltransferase): D782_3130.
* Indole <=> L-Tryptophan. L-Serine + Indole <=> L-Tryptophan + H2O (R00674, EC 4.2.1.20). Catalysed by tryptophan synthase alpha chain: D782_2447; tryptophan synthase beta chain: D782_2446.
* S-Adenosyl-L-methionine <=> S-Adenosylmethioninamine. S-Adenosyl-L-methionine + H+ <=> S-Adenosylmethioninamine + CO2 (R00178, EC 4.1.1.50). Catalysed by S-adenosylmethionine decarboxylase: D782_3744.
* Shikimate <=> 3-Dehydroshikimate. Shikimate + PQQ <=> 3-Dehydroshikimate + PQQH2 (R02415, EC 1.1.5.8). Catalysed by quinate dehydrogenase (quinone): D782_1315, D782_2306.
* Urea <=> Urea-1-carboxylate. ATP + Urea + HCO3- <=> ADP + Orthophosphate + Urea-1-carboxylate (R00774, EC 6.3.4.6). Catalysed by urea/guanidine carboxylase: D782_1861, D782_2761.
* Urea-1-carboxylate <=> CO2. Urea-1-carboxylate + H2O <=> 2 CO2 + 2 Ammonia (R00005, EC 3.5.1.54). Catalysed by allophanate hydrolase: D782_1860.
* L-Arginine <=> Agmatine. L-Arginine <=> Agmatine + CO2 (R00566, EC 4.1.1.19). Catalysed by arginine decarboxylase: D782_0761.
* Agmatine <=> Putrescine. Agmatine + H2O <=> Putrescine + Urea (R01157, EC 3.5.3.11). Catalysed by agmatinase: D782_0762.
* Prephenate <=> 3-(4-Hydroxyphenyl)pyruvate. Prephenate + NAD+ <=> 3-(4-Hydroxyphenyl)pyruvate + CO2 + NADH + H+ (R01728, EC 1.3.1.12). Catalysed by chorismate mutase / prephenate dehydrogenase: D782_1077.
* Isocitrate <=> Oxalosuccinate. Isocitrate + NADP+ <=> Oxalosuccinate + NADPH + H+ (R01899, EC 1.1.1.42). Catalysed by isocitrate dehydrogenase: D782_2617.
* Oxalosuccinate <=> 2-Oxoglutarate. Oxalosuccinate <=> 2-Oxoglutarate + CO2 (R00268, EC 1.1.1.42). Catalysed by isocitrate dehydrogenase: D782_2617.
* (S)-Malate <=> Oxaloacetate. (S)-Malate + Quinone <=> Oxaloacetate + Hydroquinone (R00361, EC 1.1.5.4). Catalysed by malate dehydrogenase (quinone): D782_1430, D782_2182.
* (S)-Malate <=> Fumarate. (S)-Malate <=> Fumarate + H2O (R01082, EC 4.2.1.2). Catalysed by fumarate hydratase D: D782_1972; fumarate hydratase, class I: D782_1664, D782_2063; fumarate hydratase, class II: D782_2064.
* D-Glucose 1-phosphate <=> alpha-D-Glucose 6-phosphate (R00959, EC 5.4.2.2). Catalysed by phosphoglucomutase: D782_3158.
* alpha-D-Glucose 6-phosphate <=> beta-D-Glucose 6-phosphate (R02739, EC 5.1.3.15, 5.3.1.9). Catalysed by glucose-6-phosphate 1-epimerase: D782_2591; glucose-6-phosphate isomerase: D782_4238.
* beta-D-Glucose 6-phosphate <=> D-Glucono-1,5-lactone 6-phosphate. beta-D-Glucose 6-phosphate + NADP+ <=> D-Glucono-1,5-lactone 6-phosphate + NADPH + H+ (R02736, EC 1.1.1.363, 1.1.1.49). Catalysed by glucose-6-phosphate 1-dehydrogenase: D782_1788.
* D-Glucono-1,5-lactone 6-phosphate <=> 6-Phospho-D-gluconate. D-Glucono-1,5-lactone 6-phosphate + H2O <=> 6-Phospho-D-gluconate (R02035, EC 3.1.1.31). Catalysed by 6-phosphogluconolactonase: D782_3079, D782_4017.
* 6-Phospho-D-gluconate <=> D-Ribulose 5-phosphate. 6-Phospho-D-gluconate + NADP+ <=> D-Ribulose 5-phosphate + CO2 + NADPH + H+ (R01528, EC 1.1.1.44). Catalysed by 6-phosphogluconate dehydrogenase: D782_1597.
* 6-Phospho-D-gluconate <=> D-Ribulose 5-phosphate. 6-Phospho-D-gluconate + NAD+ <=> D-Ribulose 5-phosphate + CO2 + NADH + H+ (R10221, EC 1.1.1.343). Catalysed by 6-phosphogluconate dehydrogenase: D782_1597.
* beta-D-Glucose 6-phosphate <=> D-Glucono-1,5-lactone 6-phosphate. beta-D-Glucose 6-phosphate + NAD+ <=> D-Glucono-1,5-lactone 6-phosphate + NADH + H+ (R10907, EC 1.1.1.363). Catalysed by glucose-6-phosphate 1-dehydrogenase: D782_1788.
* alpha-D-Glucose 6-phosphate <=> beta-D-Fructose 6-phosphate (R02740, EC 5.3.1.9). Catalysed by glucose-6-phosphate isomerase: D782_4238.
* alpha-D-Glucose 6-phosphate <=> D-Fructose 6-phosphate (R13199, EC 5.3.1.9). Catalysed by glucose-6-phosphate isomerase: D782_4238.
* D-Glucose 1-phosphate <=> D-Glucose 6-phosphate (R08639, EC 5.4.2.2). Catalysed by phosphoglucomutase: D782_3158.
* D-Glucose 6-phosphate <=> D-Glucose. ATP + D-Glucose <=> ADP + D-Glucose 6-phosphate (R00299, EC 2.7.1.2). Catalysed by glucokinase: D782_1265.
* D-Gluconic acid <=> 6-Phospho-D-gluconate. ATP + D-Gluconic acid <=> ADP + 6-Phospho-D-gluconate (R01737, EC 2.7.1.12). Catalysed by gluconokinase: D782_0281.
* D-Glucose <=> D-Glucono-1,5-lactone. D-Glucose + Ubiquinone <=> D-Glucono-1,5-lactone + Ubiquinol (R06620, EC 1.1.5.2). Catalysed by quinoprotein glucose dehydrogenase: D782_3740.
* D-Glucose 6-phosphate <=> D-Fructose 6-phosphate (R00771, EC 5.3.1.9). Catalysed by glucose-6-phosphate isomerase: D782_4238.
* 1D-myo-Inositol 3-phosphate <=> myo-Inositol. 1D-myo-Inositol 3-phosphate + H2O <=> myo-Inositol + Orthophosphate (R01187, EC 3.1.3.25). Catalysed by myo-inositol-1(or 4)-monophosphatase: D782_1138.
* Starch <=> D-Glucose 1-phosphate. Starch + Orthophosphate <=> Amylose + D-Glucose 1-phosphate (R02111, EC 2.4.1.1). Catalysed by glycogen phosphorylase: D782_0289, D782_0298; 4-alpha-glucanotransferase: D782_0299.
* Starch <=> Maltose + Dextrin. Starch <=> Dextrin + Maltose (R02112, EC 3.2.1.1). Catalysed by alpha-amylase: D782_0154, D782_1702.
* Maltodextrin <=> Maltose. Maltodextrin + H2O <=> Maltose (R11262, EC 3.2.1.1). Catalysed by alpha-amylase: D782_0154, D782_1702.
* alpha,alpha-Trehalose <=> D-Glucose. alpha,alpha-Trehalose + H2O <=> 2 D-Glucose (R00010, EC 3.2.1.28). Catalysed by alpha,alpha-trehalase: D782_0221, D782_1859.
* L-Homoserine <=> O-Succinyl-L-homoserine. Succinyl-CoA + L-Homoserine <=> CoA + O-Succinyl-L-homoserine (R01777, EC 2.3.1.46). Catalysed by homoserine O-succinyltransferase/O-acetyltransferase: D782_4260.
* O-Succinyl-L-homoserine <=> Succinate + L-Cystathionine. O-Succinyl-L-homoserine + L-Cysteine <=> L-Cystathionine + Succinate (R03260, EC 2.5.1.48). Catalysed by cystathionine gamma-synthase: D782_4421.
* Succinate <=> Fumarate. Succinate + NAD+ <=> Fumarate + NADH + H+ (R00402, EC 1.3.1.6). Catalysed by fumarate reductase (NADH): D782_1666.
* Succinate <=> Succinyl-CoA. ATP + Succinate + CoA <=> ADP + Orthophosphate + Succinyl-CoA (R00405, EC 6.2.1.5). Catalysed by succinyl-CoA synthetase alpha subunit: D782_3128; succinyl-CoA synthetase beta subunit: D782_3129.
* Succinate <=> Fumarate. Quinone + Succinate <=> Hydroquinone + Fumarate (R02164, EC 1.3.5.1). Catalysed by succinate dehydrogenase flavoprotein subunit: D782_3133; succinate dehydrogenase iron-sulfur subunit: D782_3132; succinate dehydrogenase cytochrome b subunit: D782_3135; succinate dehydrogenase membrane anchor subunit: D782_3134; succinate dehydrogenase flavoprotein subunit: D782_4104; succinate dehydrogenase iron-sulfur subunit: D782_4105; succinate dehydrogenase subunit C: D782_4106; succinate dehydrogenase subunit D: D782_4107.
* L-Threonine <=> Glycine. L-Threonine <=> Glycine + Acetaldehyde (R00751, EC 4.1.2.48). Catalysed by threonine aldolase: D782_2939.
* L-Threonine <=> 2-Oxobutanoate. L-Threonine <=> 2-Oxobutanoate + Ammonia (R00996, EC 4.3.1.19). Catalysed by threonine dehydratase: D782_0575, D782_4379.
* Fe-coproporphyrin III <=> Coproporphyrin III. Fe-coproporphyrin III + 2 H+ <=> Coproporphyrin III + Fe2+ (R11329, EC 4.99.1.9). Catalysed by protoporphyrin/coproporphyrin ferrochelatase: D782_3348.
* Aminofructose 6-phosphate <=> Iminoerythrose 4-phosphate. Aminofructose 6-phosphate + D-Ribose 5-phosphate <=> Iminoerythrose 4-phosphate + Sedoheptulose 7-phosphate (R06590, EC 2.2.1.1). Catalysed by transketolase: D782_0780, D782_1199, D782_4200, D782_4201.
* Cadaverine <=> 5-Aminopentanal. Cadaverine + H2O + Oxygen <=> 5-Aminopentanal + Ammonia + Hydrogen peroxide (R06740, EC 1.4.3.21). Catalysed by primary-amine oxidase: D782_2334.
* AMP <=> ADP. ATP + AMP <=> 2 ADP (R00127, EC 2.7.4.3). Catalysed by adenylate kinase: D782_3349.
* IMP <=> 1-(5'-Phosphoribosyl)-5-formamido-4-imidazolecarboxamide. IMP + H2O <=> 1-(5'-Phosphoribosyl)-5-formamido-4-imidazolecarboxamide (R01127, EC 3.5.4.10). Catalysed by phosphoribosylaminoimidazolecarboxamide formyltransferase / IMP cyclohydrolase: D782_4266.
* IMP <=> Xanthosine 5'-phosphate. IMP + NAD+ + H2O <=> Xanthosine 5'-phosphate + NADH + H+ (R01130, EC 1.1.1.205). Catalysed by IMP dehydrogenase: D782_1164.
* Xanthosine 5'-phosphate <=> Xanthine. Xanthosine 5'-phosphate + Diphosphate <=> Xanthine + 5-Phospho-alpha-D-ribose 1-diphosphate (R02142, EC 2.4.2.22, 2.4.2.8). Catalysed by hypoxanthine phosphoribosyltransferase: D782_3739; xanthine phosphoribosyltransferase: D782_3608.
* Xanthosine 5'-phosphate <=> Xanthosine. Xanthosine 5'-phosphate + H2O <=> Xanthosine + Orthophosphate (R02719, EC 3.1.3.5). Catalysed by 5'-nucleotidase: D782_3175; 5'/3'-nucleotidase: 5'-nucleotidase (D782_0952), 5'-nucleotidase (D782_3024); 5'-nucleotidase / UDP-sugar diphosphatase: D782_3343.
* Xanthosine <=> Xanthine. Xanthosine + Orthophosphate <=> Xanthine + alpha-D-Ribose 1-phosphate (R02297, EC 2.4.2.1). Catalysed by purine-nucleoside phosphorylase: D782_1245; purine-nucleoside phosphorylase: D782_3881; purine/pyrimidine-nucleoside phosphorylase: D782_3469.
* L-Asparagine <=> L-Aspartate. ATP + L-Aspartate + Ammonia <=> AMP + Diphosphate + L-Asparagine (R00483, EC 6.3.1.1). Catalysed by aspartate--ammonia ligase: D782_4515.
* L-Asparagine <=> L-Aspartate. L-Asparagine + H2O <=> L-Aspartate + Ammonia (R00485, EC 3.5.1.1). Catalysed by L-asparaginase: D782_0745, D782_2577; L-asparaginase / beta-aspartyl-peptidase: D782_2989.
* Sulfate <=> Adenylyl sulfate. ATP + Sulfate <=> Diphosphate + Adenylyl sulfate (R00529, EC 2.7.7.4). Catalysed by sulfate adenylyltransferase subunit 1: D782_0945; sulfate adenylyltransferase subunit 2: D782_0944.
* L-Asparagine <=> L-Aspartate. ATP + L-Aspartate + L-Glutamine + H2O <=> AMP + Diphosphate + L-Asparagine + L-Glutamate (R00578, EC 6.3.5.4). Catalysed by asparagine synthase (glutamine-hydrolysing): D782_3176.
* N-Acetylornithine <=> L-Ornithine. N-Acetylornithine + H2O <=> Acetate + L-Ornithine (R00669, EC 3.5.1.16). Catalysed by acetylornithine deacetylase: D782_4405.
* Ethanol <=> Acetaldehyde. Ethanol + NADP+ <=> Acetaldehyde + NADPH + H+ (R00746, EC 1.1.1.2). Catalysed by alcohol/geraniol dehydrogenase (NADP+): D782_3967; alcohol dehydrogenase (NADP+): D782_2145.
* Ethanol <=> Acetaldehyde. Ethanol + NAD+ <=> Acetaldehyde + NADH + H+ (R00754, EC 1.1.1.1). Catalysed by S-(hydroxymethyl)glutathione dehydrogenase / alcohol dehydrogenase: D782_2308; alcohol dehydrogenase: D782_1210; acetaldehyde dehydrogenase / alcohol dehydrogenase: D782_1919; alcohol dehydrogenase, propanol-preferring: D782_2142; alcohol dehydrogenase: D782_0131, D782_4447.
* 5-Phosphoribosylamine <=> 5-Phospho-alpha-D-ribose 1-diphosphate. 5-Phosphoribosylamine + Diphosphate + L-Glutamate <=> L-Glutamine + 5-Phospho-alpha-D-ribose 1-diphosphate + H2O (R01072, EC 2.4.2.14). Catalysed by amidophosphoribosyltransferase: D782_1351.
* L-Leucine <=> 4-Methyl-2-oxopentanoate. L-Leucine + 2-Oxoglutarate <=> 4-Methyl-2-oxopentanoate + L-Glutamate (R01090, EC 2.6.1.42). Catalysed by branched-chain amino acid aminotransferase: D782_4381.
* alpha-D-Glucose <=> beta-D-Glucose (R01602, EC 5.1.3.3). Catalysed by aldose 1-epimerase: D782_3093.
* beta-D-Glucose <=> beta-D-Glucose 6-phosphate. ATP + beta-D-Glucose <=> ADP + beta-D-Glucose 6-phosphate (R01600, EC 2.7.1.2). Catalysed by glucokinase: D782_1265.
* Apo-[acyl-carrier protein] <=> Acyl-carrier protein. CoA + Apo-[acyl-carrier protein] <=> Adenosine 3',5'-bisphosphate + Acyl-carrier protein (R01625, EC 2.7.8.7). Catalysed by holo-[acyl-carrier protein] synthase: D782_1111; enterobactin synthetase component D / holo-[acyl-carrier protein] synthase: D782_3256.
* alpha-D-Glucose <=> alpha-D-Glucose 6-phosphate. ATP + alpha-D-Glucose <=> ADP + alpha-D-Glucose 6-phosphate (R01786, EC 2.7.1.2). Catalysed by glucokinase: D782_1265.
* (S)-3-Hydroxybutanoyl-CoA <=> Acetoacetyl-CoA. (S)-3-Hydroxybutanoyl-CoA + NAD+ <=> Acetoacetyl-CoA + NADH + H+ (R01975, EC 1.1.1.35). Catalysed by 3-hydroxyacyl-CoA dehydrogenase / enoyl-CoA hydratase / 3-hydroxybutyryl-CoA epimerase: 3-hydroxyacyl-CoA dehydrogenase (D782_1326); 3-hydroxyacyl-CoA dehydrogenase / enoyl-CoA hydratase / 3-hydroxybutyryl-CoA epimerase / enoyl-CoA isomerase: D782_4309.
* N-Acetylornithine <=> N-Acetyl-L-glutamate 5-semialdehyde. N-Acetylornithine + 2-Oxoglutarate <=> N-Acetyl-L-glutamate 5-semialdehyde + L-Glutamate (R02283, EC 2.6.1.11). Catalysed by acetylornithine/N-succinyldiaminopimelate aminotransferase: D782_0344.
* Prunasin <=> Mandelonitrile. Prunasin + H2O <=> Mandelonitrile + D-Glucose (R02558, EC 3.2.1.21). Catalysed by beta-glucosidase: D782_1495, D782_2634.
* Prunasin <=> Amygdalin. Prunasin + D-Glucose <=> Amygdalin + H2O (R02985, EC 3.2.1.21). Catalysed by beta-glucosidase: D782_1495, D782_2634.
* (S)-3-Hydroxybutanoyl-CoA <=> Crotonoyl-CoA. (S)-3-Hydroxybutanoyl-CoA <=> Crotonoyl-CoA + H2O (R03026, EC 4.2.1.17). Catalysed by enoyl-CoA hydratase: D782_2327; 3-hydroxyacyl-CoA dehydrogenase / enoyl-CoA hydratase / 3-hydroxybutyryl-CoA epimerase: 3-hydroxyacyl-CoA dehydrogenase; 3-hydroxyacyl-CoA dehydrogenase / enoyl-CoA hydratase / 3-hydroxybutyryl-CoA epimerase / enoyl-CoA isomerase: D782_4309.
* 5-Phosphoribosylamine <=> 5'-Phosphoribosylglycinamide. ATP + 5-Phosphoribosylamine + Glycine <=> ADP + Orthophosphate + 5'-Phosphoribosylglycinamide (R04144, EC 6.3.4.13). Catalysed by phosphoribosylamine---glycine ligase: D782_4267.
* 5'-Phosphoribosylglycinamide <=> 5'-Phosphoribosyl-N-formylglycinamide. 10-Formyltetrahydrofolate + 5'-Phosphoribosylglycinamide <=> Tetrahydrofolate + 5'-Phosphoribosyl-N-formylglycinamide (R04325, EC 2.1.2.2). Catalysed by phosphoribosylglycinamide formyltransferase 1: D782_1173.
* 5'-Phosphoribosyl-N-formylglycinamide <=> 2-(Formamido)-N1-(5'-phosphoribosyl)acetamidine. ATP + 5'-Phosphoribosyl-N-formylglycinamide + L-Glutamine + H2O <=> ADP + Orthophosphate + 2-(Formamido)-N1-(5'-phosphoribosyl)acetamidine + L-Glutamate (R04463, EC 6.3.5.3). Catalysed by phosphoribosylformylglycinamidine synthase: D782_1117.
* 2-(Formamido)-N1-(5'-phosphoribosyl)acetamidine <=> Aminoimidazole ribotide. ATP + 2-(Formamido)-N1-(5'-phosphoribosyl)acetamidine <=> ADP + Orthophosphate + Aminoimidazole ribotide (R04208, EC 6.3.3.1). Catalysed by phosphoribosylformylglycinamidine cyclo-ligase: D782_1174.
* Aminoimidazole ribotide <=> 5-Carboxyamino-1-(5-phospho-D-ribosyl)imidazole. ATP + Aminoimidazole ribotide + HCO3- <=> ADP + Orthophosphate + 5-Carboxyamino-1-(5-phospho-D-ribosyl)imidazole (R07404, EC 6.3.4.18). Catalysed by 5-(carboxyamino)imidazole ribonucleotide synthase: D782_3316.
* 5-Carboxyamino-1-(5-phospho-D-ribosyl)imidazole <=> 1-(5-Phospho-D-ribosyl)-5-amino-4-imidazolecarboxylate (R07405, EC 5.4.99.18). Catalysed by 5-(carboxyamino)imidazole ribonucleotide mutase: D782_3315.
* 1-(5-Phospho-D-ribosyl)-5-amino-4-imidazolecarboxylate <=> 1-(5'-Phosphoribosyl)-5-amino-4-(N-succinocarboxamide)-imidazole. ATP + 1-(5-Phospho-D-ribosyl)-5-amino-4-imidazolecarboxylate + L-Aspartate <=> ADP + Orthophosphate + 1-(5'-Phosphoribosyl)-5-amino-4-(N-succinocarboxamide)-imidazole (R04591, EC 6.3.2.6). Catalysed by phosphoribosylaminoimidazole-succinocarboxamide synthase: D782_1188.
* 1-(5'-Phosphoribosyl)-5-amino-4-(N-succinocarboxamide)-imidazole <=> 1-(5'-Phosphoribosyl)-5-amino-4-imidazolecarboxamide. 1-(5'-Phosphoribosyl)-5-amino-4-(N-succinocarboxamide)-imidazole <=> Fumarate + 1-(5'-Phosphoribosyl)-5-amino-4-imidazolecarboxamide (R04559, EC 4.3.2.2). Catalysed by adenylosuccinate lyase: D782_2622.
* 1-(5'-Phosphoribosyl)-5-amino-4-imidazolecarboxamide <=> 1-(5'-Phosphoribosyl)-5-formamido-4-imidazolecarboxamide. 10-Formyltetrahydrofolate + 1-(5'-Phosphoribosyl)-5-amino-4-imidazolecarboxamide <=> Tetrahydrofolate + 1-(5'-Phosphoribosyl)-5-formamido-4-imidazolecarboxamide (R04560, EC 2.1.2.3). Catalysed by phosphoribosylaminoimidazolecarboxamide formyltransferase / IMP cyclohydrolase: D782_4266.
* 5'-Phosphoribosylglycinamide <=> 5'-Phosphoribosyl-N-formylglycinamide. Formate + ATP + 5'-Phosphoribosylglycinamide <=> ADP + Orthophosphate + 5'-Phosphoribosyl-N-formylglycinamide (R06974, EC 6.3.1.21). Catalysed by phosphoribosylglycinamide formyltransferase 2: D782_1791.
* (2S,3S)-3-Hydroxy-2-methylbutanoyl-CoA <=> 2-Methylacetoacetyl-CoA. (2S,3S)-3-Hydroxy-2-methylbutanoyl-CoA + NAD+ <=> 2-Methylacetoacetyl-CoA + NADH + H+ (R04203, EC 1.1.1.35). Catalysed by 3-hydroxyacyl-CoA dehydrogenase / enoyl-CoA hydratase / 3-hydroxybutyryl-CoA epimerase: 3-hydroxyacyl-CoA dehydrogenase; 3-hydroxyacyl-CoA dehydrogenase / enoyl-CoA hydratase / 3-hydroxybutyryl-CoA epimerase / enoyl-CoA isomerase: D782_4309.
* (2S,3S)-3-Hydroxy-2-methylbutanoyl-CoA <=> 2-Methylbut-2-enoyl-CoA. (2S,3S)-3-Hydroxy-2-methylbutanoyl-CoA <=> 2-Methylbut-2-enoyl-CoA + H2O (R04204, EC 4.2.1.17). Catalysed by enoyl-CoA hydratase: D782_2327; 3-hydroxyacyl-CoA dehydrogenase / enoyl-CoA hydratase / 3-hydroxybutyryl-CoA epimerase: 3-hydroxyacyl-CoA dehydrogenase; 3-hydroxyacyl-CoA dehydrogenase / enoyl-CoA hydratase / 3-hydroxybutyryl-CoA epimerase / enoyl-CoA isomerase: D782_4309.
* 2-Octaprenyl-6-methoxy-1,4-benzoquinone <=> 2-Octaprenyl-3-methyl-6-methoxy-1,4-benzoquinone. 2-Octaprenyl-6-methoxy-1,4-benzoquinone + S-Adenosyl-L-methionine <=> 2-Octaprenyl-3-methyl-6-methoxy-1,4-benzoquinone + S-Adenosyl-L-homocysteine (R04990). Catalysed by demethylmenaquinone methyltransferase / 2-methoxy-6-polyprenyl-1,4-benzoquinol methylase: D782_4320.
* 2-Octaprenyl-3-methyl-5-hydroxy-6-methoxy-1,4-benzoquinone <=> Ubiquinone-8. 2-Octaprenyl-3-methyl-5-hydroxy-6-methoxy-1,4-benzoquinone + S-Adenosyl-L-methionine <=> Ubiquinone-8 + S-Adenosyl-L-homocysteine (R05614, EC 2.1.1.64). Catalysed by 2-polyprenyl-6-hydroxyphenyl methylase / 3-demethylubiquinone-9 3-methyltransferase: D782_1417.
* Ethanol <=> Acetaldehyde. Ethanol + Ubiquinone <=> Acetaldehyde + Ubiquinol (R09479, EC 1.1.5.5). Catalysed by alcohol dehydrogenase (quinone), cytochrome c subunit: D782_2835.
* Links Sinigrin and Sinigrin-6-phosphate. Sinigrin + Protein N(pi)-phospho-L-histidine <=> Sinigrin-6-phosphate + Protein histidine (R13791, EC 2.7.1.-). Catalysed by beta-glucoside PTS system EIICBA component: D782_3023.
* UDP-glucose <=> D-Glucose 1-phosphate. UTP + D-Glucose 1-phosphate <=> Diphosphate + UDP-glucose (R00289, EC 2.7.7.9). Catalysed by UTP--glucose-1-phosphate uridylyltransferase: D782_1584, D782_1916.
* D-Fructose <=> D-Fructose 6-phosphate. ATP + D-Fructose <=> ADP + D-Fructose 6-phosphate (R00760, EC 2.7.1.4). Catalysed by fructokinase: D782_3467.
* Sucrose <=> D-Fructose. Sucrose + H2O <=> D-Fructose + D-Glucose (R00801, EC 3.2.1.20). Catalysed by alpha-glucosidase: D782_3000, D782_3460.
* UDP-glucose <=> alpha,alpha'-Trehalose 6-phosphate. UDP-glucose + alpha-D-Glucose 6-phosphate <=> UDP + alpha,alpha'-Trehalose 6-phosphate (R02737, EC 2.4.1.15). Catalysed by trehalose 6-phosphate synthase: D782_1739.
* alpha,alpha'-Trehalose 6-phosphate <=> alpha,alpha-Trehalose. alpha,alpha'-Trehalose 6-phosphate + H2O <=> alpha,alpha-Trehalose + Orthophosphate (R02778, EC 3.1.3.12). Catalysed by trehalose 6-phosphate phosphatase: D782_1738.
* Enzyme N6-(dihydrolipoyl)lysine + NAD+ <=> Enzyme N6-(lipoyl)lysine + NADH + H+ (R07618, EC 1.8.1.4). Catalysed by dihydrolipoyl dehydrogenase: D782_3754.
* Sinigrin-6-phosphate + H2O <=> Allyl isothiocyanate + Sulfate + D-Glucose 6-phosphate (R13792, EC 3.2.1.86). Catalysed by 6-phospho-beta-glucosidase: D782_0810, D782_0983, D782_1176, D782_2054, D782_3005, D782_3022.

Other genes on the map
* D782_0293: Rhodanese-related sulfurtransferase [K02439; EC 2.8.1.1]
* D782_2654: phosphate:acyl-(acyl carrier protein) acyltransferase [K03621; EC 2.3.1.274]
* D782_0553: putative lipid carrier protein [K24843]

Modules complete in this genome
* Valine/isoleucine biosynthesis, pyruvate => valine / 2-oxobutanoate => isoleucine (M00019)
* Cysteine biosynthesis, serine => cysteine (M00021)
* Shikimate pathway, phosphoenolpyruvate + erythrose-4P => chorismate (M00022)
* Tryptophan biosynthesis, chorismate => tryptophan (M00023)
* Phenylalanine biosynthesis, chorismate => phenylpyruvate => phenylalanine (M00024)
* Riboflavin biosynthesis, plants and bacteria, GTP => riboflavin/FMN/FAD (M00125)
* C10-C20 isoprenoid biosynthesis, bacteria (M00364)
* Histidine biosynthesis, PRPP => histidine (M00026)
* Glyoxylate cycle (M00012)
* Menaquinone biosynthesis, chorismate (+ polyprenyl-PP) => menaquinol (M00116)
* Ubiquinone biosynthesis, prokaryotes, chorismate (+ polyprenyl-PP) => ubiquinol (M00117)
* Pantothenate biosynthesis, valine/L-aspartate => pantothenate (M00119)
* Threonine biosynthesis, aspartate => homoserine => threonine (M00018)
* Heme biosynthesis, plants and bacteria, glutamate => heme (M00121)
* C5 isoprenoid biosynthesis, non-mevalonate pathway (M00096)
* Leucine biosynthesis, 2-oxoisovalerate => 2-oxoisocaproate (M00432)
* Siroheme biosynthesis, glutamyl-tRNA => siroheme (M00846)
* Ubiquinone biosynthesis, O2-independent, prokaryotes, chorismate (+ polyprenyl-PP) => ubiquinol (M00989)
